iWV1314_M (Fxe/biomodels): Exchange and demand reactions
Organism: an organism or community that the file does not name
158 reactions.

Boundary reactions, cytoplasm, leaves the system: biomass; alpha-amylase; aflatoxin B2; aflatoxin G1; aflatoxin G2; propionate; tartrate; aflatoxin B1; penicillin G; (R)-lactate; (S)-lactate; D-galacturonate; D-gluconate; formate; D-galactonate; succinate; acetate; hydrogen; L-phenylalanine; L-methionine; L-serine; L-proline; L-tryptophan; L-threonine; L-valine; L-tyrosine; ATP; L-cysteine; L-glutamate; L-asparagine; L-aspartate; L-histidine; L-isoleucine; L-glutamine; glycine; L-leucine; L-lysine; oxalate; itaconate; isocitrate; fumarate; citrate; (S)-malate; D-sorbitol; D-mannitol; galactitol; D-arabinitol; xylitol; NADH; NADPH; methanol; ethanol; glycerol; erythritol; beta-D-fructofuranose 6-phosphate; beta-D-glucose 6-phosphate; alpha-D-glucose 6-phosphate; glycerone phosphate; D-glyceraldehyde 3-phosphate; D-erythrose 4-phosphate; D-ribose 5-phosphate; phosphoenolpyruvate; 3-phospho-D-glycerate; L-alanine; L-arginine; oxaloacetate; pyruvate; acetyl-CoA; 2-oxoglutarate.
Boundary reactions, extracellular, leaves the system: H2O.
Boundary reactions, extracellular, closed by default: CO2; mannans; 1,3-beta-D-glucan; amylose; amylopectin; starch; glycogen; cellotriose; pectate; cellulose; cellobiose; galactitol; D-mannitol; D-arabinitol; xylitol; glycerol; erythritol; methanol; ethanol; alpha-L-arabinan; xylans; L-sorbose; D-mannose; phosphate; oxygen; nitrate; NH3; D-fructose; D-galactose; sulfite; D-xylose; D-xylulose; L-xylulose; D-erythrose; D-arabinose; L-arabinose; D-ribose; D-ribulose; lactose; L-arginine; L-alanine; L-aspartate; L-asparagine; L-glutamate; L-cysteine; glycine; L-glutamine; L-isoleucine; L-methionine; L-phenylalanine; L-leucine; L-lysine; L-threonine; L-tryptophan; L-proline; L-serine; L-tyrosine; L-valine; pyruvate; oxaloacetate; oxalate; itaconate; isocitrate; fumarate; citrate; 2-oxoglutarate; (S)-malate; D-sorbitol; L-histidine; tartrate; propionate; succinate; acetate; formate; D-galactonate; D-galacturonate; D-gluconate; (R)-lactate; (S)-lactate; phenylacetaldehyde.
Boundary reactions, mitochondrion, leaves the system: ATP; NADH; NADPH; 2-oxoglutarate; succinyl-CoA; oxaloacetate; acetyl-CoA.
Boundary reactions, cytoplasm, closed by default: alpha-D-glucose.